Triacylglycerol Synthesis in Homo sapiens
Subsystem of Recon3_3 (opencobra/COBRA.papers), a genome-scale metabolic model of Homo sapiens. It holds 13 reactions and 29 genes.
The model file names no subsystems; reactions are grouped by the subsystem or pathway that their identifiers have in BiGG, VMH, KEGG or MetaCyc, so a group may be only a fragment of its pathway.

- Dihydroxyacetone Phosphate + R Total Coenzyme A => CoA + Acyl-Dihydroxyacetone Phosphate in the cytosol. Dihydroxyacetone Phosphate Acyltransferase (EC 2.3.1.42), encoded by GNPAT. PMID 9459311.
- Dihydroxyacetone Phosphate + R Total Coenzyme A => CoA + Acyl-Dihydroxyacetone Phosphate in the peroxisome. Dihydroxyacetone Phosphate Acyltransferase (EC 2.3.1.42), encoded by GNPAT. PMID 9459311.
- R Total Coenzyme A + Glycerol 3-Phosphate => 2 H+ + CoA + Lysophosphatidic Acid in the cytosol. Glycerol-3-Phosphate Acyltransferase (EC 2.3.1.15), encoded by GPAM or MBOAT2.
- 2 H+ + R Total 2 Coenzyme A + Lysophosphatidic Acid => CoA + Phosphatidate in the cytosol. 1-Acylglycerol-3-Phosphate O-Acyltransferase 1 (EC 2.3.1.51), encoded by AGPAT2 or GPAT4 or AGPAT4 or AGPAT3 or AGPAT3 or AGPAT5 or AGPAT1 or MBOAT2. FULLR corresponds to acyl/R groups in texts. NJ
- H2O + Phosphatidate => Orthophosphate + Diglyceride in the cytosol. Phosphatidic Acid Phosphatase (EC 3.1.3.4), encoded by PLPP2 or PLPP1 or PLPP3 or PLPP1. carbonyl and extra H balanced in R group NJ
- R Total 3 Coenzyme A + Diglyceride => CoA + Triglyceride in the cytosol. Diacylglycerol Acyltransferase (EC 1.14.19.1), encoded by DGAT1 or DGAT2. PMID 11481335. FULLR corresponds to acyl/R groups in texts. NJ
- H2O + Triglyceride => H+ + R Total 3 Position + Diglyceride in the cytosol. Lipase (EC 3.1.1.3), encoded by LPL or LIPC or CEL or PNPLA3. PMID 1969408. carbonyl and extra H accounted for in R group NJ
- H2O + Diglyceride => H+ + R Total + Monoacylglycerol 2 in the cytosol. Lipase (EC 3.1.1.3), encoded by LPL or CEL. PMID 1969408. FULLR corresponds to acyl/R groups in texts. NJ
- H2O + Monoacylglycerol 2 => H+ + R Total 2 Position + Glycerol in the cytosol. Lipase (EC 3.1.1.23), encoded by MGLL or MGLL. PMID 9495531.
- R Total Coenzyme A + Monoacylglycerol 2 => CoA + Diglyceride in the cytosol. Monoacylglycerol Acyltransferase (EC 3.2.1.113), encoded by MOGAT1 or MOGAT2. FULLR corresponds to acyl/R groups in texts. NJ
- R Total Coenzyme A + Glycerol 3-Phosphate => 2 H+ + CoA + Lysophosphatidic Acid in the mitochondrion. Glycerol-3-Phosphate Acyltransferase (EC 2.3.1.15), encoded by GPAM or GPAT3 or GPAT4 or GPAT2.
- H2O + Phosphatidylglycerol => H+ + 1 Acyl Phosphoglycerol + R Total 2 Position in the extracellular space. Phospholipase (EC 2.3.1.21), encoded by PLA2G3. PMID 10713052. FULLR corresponds to acyl/R groups in texts. NJ
- H2O + Triglyceride => H+ + Diglyceride + R Total 3 Position in the extracellular space. Lipase (EC 3.1.1.3), encoded by LIPC or LIPG or PNLIPRP1 or LIPF or PNLIPRP2 or PNLIP or LPL. PMID 10318835, 1379598, 1783385, 2753032, 3304425. FULLR corresponds to acyl/R groups in texts. NJ